EMBL GEMs Streptococcus sobrinus DSM 20742 ATCC 33478: Methionine Metabolism
Organism: Streptococcus sobrinus DSM 20742 ATCC 33478
21 reactions and 13 genes.
The model file names no subsystems; reactions are grouped by the subsystem or pathway that their identifiers have in BiGG, VMH, KEGG or MetaCyc, so a group may be only a fragment of its pathway.

reaction | equation | compartment | EC | gene rule | PMID
Homoserine O trans acetylase | Acetyl-CoA + L-Homoserine ⇌ CoA + O Acetyl L homoserine | cytosol | 2.3.1.31 | metA [WP_002961762_1] or DK181_RS06460 [WP_002961769_1] | -
O acetylhomoserine  thiol  lyase | Hydrogen sulfide + O Acetyl L homoserine → Acetate + H+ + L-Homocysteine | cytosol | 2.5.1.49 | DK181_RS06460 [WP_002961769_1] | -
Homocysteine S-methyltransferase | S-Adenosyl-L-methionine + L-Homocysteine → S-Adenosyl-L-homocysteine + H+ + L-Methionine | cytosol | 2.1.1.10 | DK181_RS03995 [WP_002959692_1] or mmuM [WP_002961900_1] | -
S-adenosylhomocysteine nucleosidase | S-Adenosyl-L-homocysteine + H2O → Adenine + S-Ribosyl-L-homocysteine | cytosol | 3.2.2.9 | DK181_RS08195 [WP_002959829_1] | -
S-ribosylhomocysteine cleavage enzyme | S-Ribosyl-L-homocysteine → 4,5-dihydroxy-2,3-pentanedione + L-Homocysteine | cytosol | 4.4.1.21 | DK181_RS01775 [WP_004205558_1] | -
4,5-dihydroxy-2,3-pentanedione cyclization (spontaneous) | 4,5-dihydroxy-2,3-pentanedione → H2O + 4-hydroxy-5-methyl-3(2H)-furanone | cytosol | - | none (spontaneous) | -
Methionine synthase | 5-Methyltetrahydrofolate + L-Homocysteine → H+ + L-Methionine + 5,6,7,8-Tetrahydrofolate | cytosol | 2.1.1.13 | metE [WP_002959690_1] or DK181_RS02365 [WP_002960019_1] or DK181_RS08345 [WP_002961097_1] or (metE [WP_002959690_1] and DK181_RS03995 [WP_002959692_1]) | -
Methionine adenosyltransferase | ATP + H2O + L-Methionine → S-Adenosyl-L-methionine + Phosphate + Diphosphate | cytosol | 2.5.1.6 | metK [WP_002961984_1] | -
Cytosine 5 methyltransferase | S-Adenosyl-L-methionine + Cytosine ⇌ S-Adenosyl-L-homocysteine + H+ + 5-Methylcytosine | cytosol | 2.1.1.37 | - | -
Methionine g lyase | H2O + L-Methionine → 2-Oxobutanoate + Ammonium + Methanethiol | cytosol | 4.4.1.11 | - | -
Methionine oxidation (spontaneous) | Hydrogen peroxide + L-Methionine → H2O + L-Methionine Sulfoxide | cytosol | - | none (spontaneous) | -
L-methionine-S-oxide reductase | L-Methionine Sulfoxide + Reduced thioredoxin → H2O + L-Methionine + Oxidized thioredoxin | cytosol | 1.8.4.14 | msrB [WP_002962217_1] | -
Methionine oxidation 2 (spontaneous) | Hydrogen peroxide + L-Methionine → H2O + L-methionine-R-sulfoxide | cytosol | - | none (spontaneous) | -
L-methionine-R-sulfoxide reductase | L-methionine-R-sulfoxide + Reduced thioredoxin → H2O + L-Methionine + Oxidized thioredoxin | cytosol | 1.8.4.14 | msrB [WP_002962217_1] | -
METS | 5-Methyltetrahydrofolate + L-Homocysteine → L-Methionine + 5,6,7,8-Tetrahydrofolate | cytosol | 2.1.1.13 | DK181_RS08345 [WP_002961097_1] | -
Homoserine O-succinyltransferase | L-Homoserine + Succinyl-CoA → CoA + O-Succinyl-L-homoserine | cytosol | 2.3.1.46 | metA [WP_002961762_1] | -
O-succinylhomoserine lyase (L-cysteine) | L-Cysteine + O-Succinyl-L-homoserine → L-Cystathionine + H+ + Succinate | cytosol | 2.5.1.48 | DK181_RS08645 [WP_002960340_1] or DK181_RS06460 [WP_002961769_1] | -
Cystathionine b-lyase | L-Cystathionine + H2O → L-Homocysteine + Ammonium + Pyruvate | cytosol | 4.4.1.8 | DK181_RS08640 [WP_002960338_1] | -
O succinylhomoserine lyase  H2S | Hydrogen sulfide + O-Succinyl-L-homoserine → L-Homocysteine + Succinate | cytosol | 2.5.1.-, 2.5.1.48 | DK181_RS08645 [WP_002960340_1] | -
O-succinylhomoserine lyase (H2S) | Hydrogen sulfide + O-Succinyl-L-homoserine → H+ + L-Homocysteine + Succinate | cytosol | 2.5.1.48 | DK181_RS06460 [WP_002961769_1] | -
O succinylhomoserine lyase  elimination   reversible | H2O + O-Succinyl-L-homoserine → 2-Oxobutanoate + H+ + Ammonium + Succinate | cytosol | 4.2.99.9 | DK181_RS08645 [WP_002960340_1] | -

Genes: DK181_RS08195, DK181_RS06460, DK181_RS08640, DK181_RS03995, mmuM, metA, metK, metE, DK181_RS02365, DK181_RS08345, msrB, DK181_RS01775, DK181_RS08645